One subsystem of BO (cumbof/muODE), a genome-scale metabolic model of an organism or community that the file does not name: 3 reactions and 4 genes.

1. 2-methyl-4-amino-5-hydroxymethylpyrimidine-diphosphate:4-methyl-5-(2-phosphoethyl)-thiazole 2-methyl-4-aminopyridine-5-methenyltransferase, EC 2.5.1.3
   4-Methyl-5--2-phosphoethyl-thiazole + 4-Amino-2-methyl-5-diphosphomethylpyrimidine → PPi + Thiamine phosphate  (cytosol)
   Genes: CP012938_1_965
   KEGG R03223; MetaNetX MNXR104908

2. thiamin monophosphate phosphohydrolase, EC 3.1.3.2, 3.1.3.1
   H2O + Thiamine phosphate → Phosphate + Thiamin  (cytosol)
   Genes: CP012938_1_2405 or CP012938_1_2760 or CP012938_1_4539
   KEGG R02135; MetaNetX MNXR104823

3. thiamine-phosphate diphosphorylase, EC 2.5.1.3
   H+ + 4-Amino-2-methyl-5-diphosphomethylpyrimidine + 2-(2-Carboxy-4-methylthiazol-5-yl)ethyl phosphate → CO2 + PPi + Thiamine phosphate  (cytosol)
   Genes: CP012938_1_965

Subsystem: thiamine diphosphate biosynthesis III (Staphylococcus)